Achromobacter xylosoxidans GCA_022488505.1 (cristalzucsd/Achromobacter_xylosoxidans), a genome-scale metabolic model of Achromobacter xylosoxidans: subsystems with one or two reactions
The model file names no subsystems; reactions are grouped by the subsystem or pathway that their identifiers have in BiGG, VMH, KEGG or MetaCyc, so a group may be only a fragment of its pathway.

Butanoate metabolism
- H2O + CO2 <-> H+ + Bicarbonate in the cytoplasm. HCO3 equilibration reaction (EC 4.2.1.1), encoded by G_MCH4586647__46__1 or G_MCH4588434__46__1.

Nucleotides and nucleic acids
- O2 + 2 H2O + Urate -> Hydrogen peroxide + CO2 + Allantoin in the cytoplasm. Uricase (EC 1.7.3.3), encoded by G_MCH4585952__46__1.

ROS Detoxification
- 2 H+ + 2 Superoxide anion -> O2 + Hydrogen peroxide in the cytoplasm. Superoxide dismutase (EC 1.15.1.1), encoded by G_MCH4589857__46__1 or G_MCH4589857__46__1 or G_MCH4585788__46__1 or G_MCH4585559__46__1.
- 2 Hydrogen peroxide -> O2 + 2 H2O in the cytoplasm. Catalase (EC 1.11.1.21, 1.11.1.6), encoded by G_MCH4585828__46__1 or G_MCH4584737__46__1 or G_MCH4584737__46__1.

Other Amino Acid Metabolism
- NAD+ + Choline -> H+ + Betaine aldehyde + NADH in the cytoplasm. Choline dehydrogenase (EC 1.1.1.1), encoded by G_MCH4588228__46__1 or G_MCH4586386__46__1 or G_MCH4584776__46__1.

Alternate Carbon
- S-Adenosyl-L-methionine + Trans-Aconitate -> S-Adenosyl-L-homocysteine + E-3-carboxy-2-pentenedioate 6-methyl ester in the cytoplasm. Trans-aconitate methyltransferase (EC 2.1.1.144), encoded by G_MCH4587724__46__1.
- Trans-Aconitate <-> Cis-Aconitate in the cytoplasm. Aconitate isomerase (spontaneous) (EC 5.3.3.7), spontaneous (no gene).

Biomass and maintenance functions
- ATP + H2O -> H+ + ADP + Phosphate in the cytoplasm. ATP maintenance requirement (EC 3.6.1.5, 3.6.3.34, 3.6.3.20, 3.6.3.53, 3.6.3.8, 3.6.3.32, 3.6.4.12, 3.6.3.48, 3.6.3.40, 3.6.3.9, 3.6.3.23, 3.6.3.22, 3.6.3.54, 3.6.3.1, 3.6.1.8, 3.6.3.29, 3.6.3.17, 3.6.3.50, 3.6.3.39, 3.6.3.19, 3.6.3.4, 3.6.3.35, 3.6.3.16, 3.6.4.4, 3.6.3.37, 3.6.4.8, 3.6.3.31, 3.6.3.6, 3.6.4.5, 3.6.3.52, 3.6.3.2, 3.6.3.14, 3.6.3.51, 3.6.3.25, 3.6.3.38, 3.6.3.33, 3.6.3.43, 3.6.4.10, 3.6.4.13, 3.6.3.3, 3.6.3.10, 3.6.3.24, 3.6.3.44, 3.6.3.15, 3.6.3.5, 3.6.1.3, 3.6.1.15, 3.6.4.2, 3.6.4.3, 3.6.3.42, 3.6.3.11, 3.6.3.28, 3.6.3.30, 3.6.4.1, 3.6.4.11, 3.6.3.47, 3.6.4.6, 3.6.3.36, 3.6.3.21, 3.6.3.12, 3.6.3.18, 3.6.3.26, 3.6.3.27, 3.6.3.7, 3.6.4.9, 3.6.4.7, 3.6.3.46, 3.6.3.41, 3.6.3.49), no gene assigned.
- ATP + H2O -> H+ + ADP + Phosphate in the cytoplasm. Nucleoside-triphosphatase (ATP) (EC 3.6.1.5, 3.6.3.34, 3.6.3.20, 3.6.3.53, 3.6.3.8, 3.6.3.32, 3.6.4.12, 3.6.3.48, 3.6.3.40, 3.6.3.9, 3.6.3.23, 3.6.3.22, 3.6.3.54, 3.6.3.1, 3.6.1.8, 3.6.3.29, 3.6.3.17, 3.6.3.50, 3.6.3.39, 3.6.3.19, 3.6.3.4, 3.6.3.35, 3.6.3.16, 3.6.4.4, 3.6.3.37, 3.6.4.8, 3.6.3.31, 3.6.3.6, 3.6.4.5, 3.6.3.52, 3.6.3.2, 3.6.3.14, 3.6.3.51, 3.6.3.25, 3.6.3.38, 3.6.3.33, 3.6.3.43, 3.6.4.10, 3.6.4.13, 3.6.3.3, 3.6.3.10, 3.6.3.24, 3.6.3.44, 3.6.3.15, 3.6.3.5, 3.6.1.3, 3.6.1.15, 3.6.4.2, 3.6.4.3, 3.6.3.42, 3.6.3.11, 3.6.3.28, 3.6.3.30, 3.6.4.1, 3.6.4.11, 3.6.3.47, 3.6.4.6, 3.6.3.36, 3.6.3.21, 3.6.3.12, 3.6.3.18, 3.6.3.26, 3.6.3.27, 3.6.3.7, 3.6.4.9, 3.6.4.7, 3.6.3.46, 3.6.3.41, 3.6.3.49), encoded by G_MCH4587969__46__1 or G_MCH4584286__46__1.

Selenoamino acid metabolism
- ATP + H2O + Selenide -> Phosphate + AMP + Selenophosphate in the cytoplasm. Selenophosphate synthase (EC 2.7.9.3), encoded by G_MCH4585981__46__1.

Cofactor and Prosthetic Group Metabolism
- Hydrogen peroxide + Reduced thioredoxin -> Oxidized thioredoxin + 2 H2O in the cytoplasm. Hydrogen peroxide reductase (thioredoxin) (EC 1.11.1.15, 1.11.1.16), encoded by (G_MCH4584829__46__1 and G_MCH4584830__46__1) or G_MCH4590528__46__1 or G_MCH4589625__46__1 or G_MCH4589694__46__1 or G_MCH4589545__46__1 or G_MCH4587375__46__1.

Iron uptake and metabolism
- 2 Flavodoxin semi oxidized + NADPH -> 2 Flavodoxin reduced + H+ + NADP+ in the cytoplasm. Flavodoxin reductase (NADPH), encoded by G_MCH4585087__46__1.

Benzoate degradation
- 3-Oxoadipyl-CoA + CoA -> Acetyl-CoA + Succinyl-CoA in the cytoplasm. 3-oxoadipyl-CoA thiolase (EC 2.3.1.16, 2.3.1.174), encoded by G_MCH4588161__46__1 or G_MCH4588242__46__1 or G_MCH4589657__46__1 or G_MCH4589568__46__1 or G_MCH4586060__46__1 or G_MCH4586067__46__1 or G_MCH4584607__46__1 or G_MCH4584603__46__1 or G_MCH4585391__46__1 or G_MCH4585785__46__1.

Terpenoid backbone biosynthesis
- Hydroxymethylglutaryl CoA -> Acetyl-CoA + Acetoacetate in the cytoplasm. Hydroxymethylglutaryl-CoA lyase (EC 4.1.3.4), encoded by G_MCH4590401__46__1.

Sulfite metabolism
- Hydrogen cyanide + Thiosulfate -> Thiocyanate + H+ + Sulfite in the cytoplasm. Cyanide sulfurtransferase (EC 2.8.1.1), encoded by G_MCH4585439__46__1 or G_MCH4586089__46__1.

Riboflavin metabolism
- H2O + FMN -> Phosphate + Riboflavin in the cytoplasm. Acid phosphatase (FMN) (EC 3.1.3.102, 3.1.3.2), encoded by G_MCH4584576__46__1.

Alternate Carbon and Nitrogen source, Amines and Polyamines Metabolism
- NADP+ + H2O + Betaine aldehyde -> 2 H+ + Glycine betaine + NADPH in the cytoplasm. Betaine-aldehyde dehydrogenase (EC 1.2.1.8), encoded by G_MCH4589434__46__1.

Glycine, serine and threonine metabolism
- NAD+ + H2O + Betaine aldehyde -> 2 H+ + Glycine betaine + NADH in the cytoplasm. Betaine-aldehyde dehydrogenase (EC 1.2.1.8), encoded by G_MCH4589434__46__1.

Glutathione metabolism
- 2 Reduced glutathione + Hydrogen peroxide -> 2 H2O + Oxidized glutathione in the cytoplasm. Glutathione peridoxase (EC 1.11.1.9), encoded by G_MCH4589625__46__1.